Oxidative phosphorylation in Homo sapiens (part 1 of 2)
Subsystem of matlab (sysbiolux/ISB705MetabolicNetworkModeling), a genome-scale metabolic model of Homo sapiens. It holds 10 reactions and 101 genes.

1. Inorganic Diphosphatase (PPAm), EC 3.6.1.1
   H2O + Diphosphate -> H+ + 2 Orthophosphate  (mitochondrion)
   Genes: PPA2 or PPA2 or PPA2 or PPA2
   Evidence: PMID 10542310, 15533045

2. Sn-Glycerol-3-Phosphate: (Acceptor) 2-Oxidoreductase (r0205), EC 1.1.5.3
   Ubiquinone-10 [mitochondrion] + Glycerol 3-Phosphate [cytosol] -> Dihydroxyacetone Phosphate [cytosol] + Ubiquinol-10 [mitochondrion]
   Genes: GPD2
   Evidence: PMID 11955283, 2115809, 2923620, 3338458, 340460, 8401296, 8549872, 8579375, 9171333, 9244403, 9559543

3. Complex Ii Reaction for Respiratory Chain (FADH2ETC)
   FADH2 + Ubiquinone-10 -> FAD + Ubiquinol-10  (mitochondrion)
   Genes: (ETFDH and ETFB and ETFA) or (ETFB and ETFA)

4. Glycerophosphate Shuttle for Trasnfer of Reducing Equivalents (GLYC3PFADm)
   FAD + Glycerol 3-Phosphate -> FADH2 + Dihydroxyacetone Phosphate  (mitochondrion)

5. Inorganic Diphosphatase (PPA), EC 3.6.1.1
   H2O + Diphosphate -> H+ + 2 Orthophosphate  (cytosol)
   Genes: PPA1 or LHPP
   Evidence: PMID 10542310, 15533045

6. ATP synthase (four protons for one ATP) (ATPS4mi)
   ADP [mitochondrion] + Orthophosphate [mitochondrion] + 4 H+ [mitochondrial intermembrane space] -> H2O [mitochondrion] + 3 H+ [mitochondrion] + ATP [mitochondrion]
   Genes: ((ATP5F1D and ATP5F1A and ATP5F1B and ATP5F1C and ATP5F1E) or (ATP5F1A and ATP5F1D and ATP5F1E and ATP5F1B and ATP5F1C) or (ATP5F1D and ATP5F1C and ATP5F1A and ATP5F1E and ATP5F1B) or (ATP5F1A and ATP5F1D and ATP5F1B and ATP5F1C and ATP5F1E) or (ATP5F1D and ATP5F1A and ATP5F1E and ATP5F1B and ATP5F1C) or (ATP5F1D and ATP5F1A and ATP5F1B and ATP5F1C and ATP5F1E) or (ATP5F1D and ATP5F1A and ATP5F1E and ATP5F1B and ATP5F1C) or (ATP5F1D and ATP5F1A and ATP5F1C and ATP5F1B and ATP5F1E) or (ATP5F1A and ATP5F1C and ATP5F1D and ATP5F1B and ATP5F1E) or (ATP5F1D and ATP5F1A and ATP5F1B and ATP5F1C and ATP5F1E) or (ATP5F1D and ATP5F1E and ATP5F1B and ATP5F1C and ATP5F1A) or (ATP5F1D and ATP5F1B and ATP5F1C and ATP5F1A and ATP5F1E) or (ATP5F1D and ATP5F1C and ATP5F1B and ATP5F1A and ATP5F1E) or (ATP5F1C and ATP5F1D and ATP5F1E and ATP5F1B and ATP5F1A) or (ATP5F1D and ATP5F1A and ATP5F1C and ATP5F1E and ATP5F1B) or (ATP5F1D and ATP5F1A and ATP5F1E and ATP5F1B and ATP5F1C) or (ATP5F1D and ATP5F1C and ATP5F1A and ATP5F1B and ATP5F1E) or (ATP5F1D and ATP5F1B and ATP5F1C and ATP5F1A and ATP5F1E) or (ATP5F1C and ATP5F1D and ATP5F1B and ATP5F1A and ATP5F1E) or (ATP5F1D and ATP5F1E and ATP5F1B and ATP5F1C and ATP5F1A) or (ATP5F1C and ATP5F1D and ATP5F1A and ATP5F1B and ATP5F1E) or (ATP5F1D and ATP5F1C and ATP5F1E and ATP5F1B and ATP5F1A) or (ATP5F1A and ATP5F1C and ATP5F1D and ATP5F1E and ATP5F1B) or (ATP5F1C and ATP5F1D and ATP5F1A and ATP5F1E and ATP5F1B)) and ((ATP5MG and NSF and ATP5PD and ATP5MF and ATP5PF and ATP5MC1 and ATP5ME and ATP5PB) or (ATP5MC3 and NSF and ATP5PB and ATP5PD and ATP5ME and ATP5MG and ATP5MF and ATP5PF) or (NSF and ATP5PB and ATP5PD and ATP5ME and ATP5MG and ATP5MC2 and ATP5MF and ATP5PF) or (ATP5MG and NSF and ATP5PD and ATP5PF and ATP5MF and ATP5MC3 and ATP5ME and ATP5PB) or (NSF and ATP5PB and ATP5PD and ATP5MC1 and ATP5ME and ATP5MG and ATP5MF and ATP5PF) or (ATP5MC3 and NSF and ATP5MF and ATP5PB and ATP5PD and ATP5ME and ATP5MG and ATP5PF) or (ATP5MG and NSF and ATP5PD and ATP5MF and ATP5PF and ATP5PB and ATP5MC3 and ATP5ME) or (ATP5MC3 and ATP5MG and NSF and ATP5PD and ATP5PB and ATP5MF and ATP5PF and ATP5ME) or (ATP5MG and NSF and ATP5PD and ATP5PB and ATP5PF and ATP5MF and ATP5MC3 and ATP5ME) or (NSF and ATP5MF and ATP5PD and ATP5PF and ATP5MC1 and ATP5ME and ATP5PB and ATP5MG) or (ATP5MG and ATP5MC2 and NSF and ATP5PD and ATP5PF and ATP5MF and ATP5ME and ATP5PB) or (ATP5MG and NSF and ATP5PD and ATP5MF and ATP5PB and ATP5PF and ATP5MC3 and ATP5ME) or (ATP5MG and NSF and ATP5MC1 and ATP5MF and ATP5PB and ATP5PD and ATP5PF and ATP5ME) or (ATP5MG and NSF and ATP5PD and ATP5MF and ATP5MC3 and ATP5PF and ATP5ME and ATP5PB) or (NSF and ATP5PD and ATP5ME and ATP5PB and ATP5MG and ATP5MF and ATP5PF and ATP5MC3) or (NSF and ATP5MF and ATP5PB and ATP5PD and ATP5MC1 and ATP5ME and ATP5MG and ATP5PF) or (ATP5MG and NSF and ATP5MC1 and ATP5PD and ATP5MF and ATP5PF and ATP5ME and ATP5PB) or (NSF and ATP5PD and ATP5ME and ATP5PB and ATP5MG and ATP5PF and ATP5MC3 and ATP5MF) or (NSF and ATP5MF and ATP5PD and ATP5ME and ATP5PB and ATP5MG and ATP5MC3 and ATP5PF) or (ATP5MG and ATP5MC2 and NSF and ATP5PD and ATP5MF and ATP5PB and ATP5PF and ATP5ME) or (NSF and ATP5PD and ATP5PF and ATP5ME and ATP5PB and ATP5MG and ATP5MC3 and ATP5MF) or (NSF and ATP5PF and ATP5PB and ATP5PD and ATP5ME and ATP5MG and ATP5MC2 and ATP5MF) or (ATP5MG and ATP5MC2 and NSF and ATP5PD and ATP5MF and ATP5PF and ATP5ME and ATP5PB) or (ATP5MC3 and NSF and ATP5PB and ATP5PD and ATP5ME and ATP5MG and ATP5MF and ATP5PF) or (ATP5MG and NSF and ATP5PD and ATP5PB and ATP5PF and ATP5MF and ATP5MC3 and ATP5ME) or (NSF and ATP5MF and ATP5PB and ATP5PD and ATP5ME and ATP5MG and ATP5MC2 and ATP5PF) or (NSF and ATP5PD and ATP5MC1 and ATP5ME and ATP5PB and ATP5MG and ATP5MF and ATP5PF) or (ATP5MC3 and ATP5MG and NSF and ATP5PD and ATP5MF and ATP5PB and ATP5PF and ATP5ME) or (ATP5MG and NSF and ATP5MC1 and ATP5MF and ATP5PD and ATP5PF and ATP5ME and ATP5PB) or (NSF and ATP5PB and ATP5PF and ATP5PD and ATP5MC1 and ATP5ME and ATP5MG and ATP5MF) or (NSF and ATP5MF and ATP5PB and ATP5PD and ATP5ME and ATP5MC3 and ATP5MG and ATP5PF) or (ATP5MG and ATP5MC2 and NSF and ATP5PD and ATP5MF and ATP5PB and ATP5PF and ATP5ME) or (ATP5MG and NSF and ATP5MC1 and ATP5PB and ATP5PD and ATP5MF and ATP5PF and ATP5ME) or (ATP5MG and NSF and ATP5PD and ATP5MC2 and ATP5PB and ATP5PF and ATP5MF and ATP5ME) or (ATP5MG and NSF and ATP5MC1 and ATP5PD and ATP5MF and ATP5PF and ATP5ME and ATP5PB) or (NSF and ATP5PD and ATP5ME and ATP5MC3 and ATP5PB and ATP5MG and ATP5MF and ATP5PF) or (ATP5MC2 and NSF and ATP5MF and ATP5PB and ATP5PD and ATP5ME and ATP5MG and ATP5PF) or (NSF and ATP5MF and ATP5PB and ATP5PD and ATP5ME and ATP5MG and ATP5MC3 and ATP5PF) or (ATP5MC3 and ATP5MG and NSF and ATP5PD and ATP5MF and ATP5PF and ATP5PB and ATP5ME) or (NSF and ATP5PB and ATP5PD and ATP5PF and ATP5ME and ATP5MG and ATP5MC3 and ATP5MF) or (ATP5MG and NSF and ATP5PD and ATP5PF and ATP5PB and ATP5MF and ATP5MC3 and ATP5ME) or (NSF and ATP5PB and ATP5PF and ATP5PD and ATP5ME and ATP5MC3 and ATP5MG and ATP5MF) or (NSF and ATP5PB and ATP5PD and ATP5ME and ATP5MC3 and ATP5MG and ATP5MF and ATP5PF) or (NSF and ATP5PF and ATP5PD and ATP5MC1 and ATP5ME and ATP5PB and ATP5MG and ATP5MF) or (ATP5MG and NSF and ATP5MC1 and ATP5PD and ATP5PB and ATP5PF and ATP5MF and ATP5ME) or (ATP5MG and NSF and ATP5PD and ATP5PB and ATP5PF and ATP5MF and ATP5MC1 and ATP5ME) or (ATP5MC3 and NSF and ATP5PB and ATP5PD and ATP5ME and ATP5MG and ATP5MF and ATP5PF) or (ATP5MG and NSF and ATP5PD and ATP5MF and ATP5PF and ATP5MC1 and ATP5ME and ATP5PB) or (ATP5MG and NSF and ATP5MC1 and ATP5PD and ATP5MF and ATP5PF and ATP5PB and ATP5ME) or (ATP5MG and NSF and ATP5PD and ATP5MF and ATP5PF and ATP5ME and ATP5MC3 and ATP5PB) or (ATP5MG and ATP5MC2 and NSF and ATP5PD and ATP5PB and ATP5PF and ATP5MF and ATP5ME) or (ATP5MG and ATP5MC2 and NSF and ATP5PD and ATP5PF and ATP5MF and ATP5PB and ATP5ME) or (ATP5MG and NSF and ATP5MC1 and ATP5PF and ATP5PB and ATP5PD and ATP5MF and ATP5ME) or (ATP5MG and NSF and ATP5MC1 and ATP5PD and ATP5PB and ATP5PF and ATP5MF and ATP5ME) or (ATP5MG and NSF and ATP5PD and ATP5MF and ATP5MC2 and ATP5PB and ATP5PF and ATP5ME) or (NSF and ATP5PB and ATP5PD and ATP5ME and ATP5MG and ATP5MF and ATP5PF and ATP5MC3) or (ATP5MG and NSF and ATP5MC1 and ATP5MF and ATP5PB and ATP5PD and ATP5PF and ATP5ME) or (ATP5MG and NSF and ATP5PD and ATP5PB and ATP5PF and ATP5MF and ATP5ME and ATP5MC3) or (ATP5MG and NSF and ATP5PD and ATP5MF and ATP5PF and ATP5PB and ATP5MC1 and ATP5ME) or (NSF and ATP5PB and ATP5PD and ATP5PF and ATP5ME and ATP5MG and ATP5MC2 and ATP5MF) or (ATP5MC3 and NSF and ATP5PB and ATP5PD and ATP5ME and ATP5MG and ATP5PF and ATP5MF) or (NSF and ATP5PD and ATP5ME and ATP5PB and ATP5MG and ATP5MC2 and ATP5MF and ATP5PF) or (ATP5MG and ATP5MC2 and NSF and ATP5PD and ATP5MF and ATP5PB and ATP5PF and ATP5ME) or (ATP5MC2 and NSF and ATP5MF and ATP5PD and ATP5ME and ATP5PB and ATP5MG and ATP5PF) or (ATP5MG and NSF and ATP5PD and ATP5MF and ATP5MC2 and ATP5PB and ATP5PF and ATP5ME) or (ATP5MG and NSF and ATP5PD and ATP5PB and ATP5MF and ATP5PF and ATP5MC1 and ATP5ME) or (ATP5MC3 and ATP5MG and NSF and ATP5PD and ATP5PB and ATP5MF and ATP5PF and ATP5ME) or (NSF and ATP5PF and ATP5PB and ATP5PD and ATP5ME and ATP5MG and ATP5MF and ATP5MC3) or (ATP5MC3 and NSF and ATP5PD and ATP5ME and ATP5PB and ATP5MG and ATP5MF and ATP5PF) or (ATP5MC2 and NSF and ATP5PB and ATP5PD and ATP5ME and ATP5MG and ATP5PF and ATP5MF) or (ATP5MG and NSF and ATP5PD and ATP5MF and ATP5PB and ATP5PF and ATP5MC1 and ATP5ME) or (NSF and ATP5PD and ATP5MC1 and ATP5ME and ATP5PB and ATP5MG and ATP5PF and ATP5MF) or (ATP5MC3 and NSF and ATP5MF and ATP5PB and ATP5PD and ATP5ME and ATP5MG and ATP5PF) or (ATP5MC2 and NSF and ATP5PB and ATP5PD and ATP5ME and ATP5MG and ATP5MF and ATP5PF) or (NSF and ATP5PB and ATP5PD and ATP5ME and ATP5MG and ATP5MF and ATP5PF and ATP5MC3) or (ATP5MG and NSF and ATP5PD and ATP5MF and ATP5PB and ATP5PF and ATP5ME and ATP5MC3) or (ATP5MC3 and NSF and ATP5PF and ATP5PD and ATP5ME and ATP5PB and ATP5MG and ATP5MF) or (ATP5MG and NSF and ATP5PD and ATP5PB and ATP5MF and ATP5PF and ATP5MC1 and ATP5ME) or (ATP5MG and NSF and ATP5PD and ATP5PF and ATP5MF and ATP5MC2 and ATP5PB and ATP5ME) or (ATP5MG and NSF and ATP5MC1 and ATP5PD and ATP5MF and ATP5PF and ATP5ME and ATP5PB) or (NSF and ATP5PB and ATP5PD and ATP5ME and ATP5MG and ATP5MC2 and ATP5MF and ATP5PF) or (NSF and ATP5MF and ATP5PF and ATP5PB and ATP5PD and ATP5MC1 and ATP5ME and ATP5MG) or (NSF and ATP5PF and ATP5PD and ATP5ME and ATP5PB and ATP5MG and ATP5MF and ATP5MC3) or (ATP5MC3 and NSF and ATP5MF and ATP5PB and ATP5PD and ATP5ME and ATP5MG and ATP5PF) or (ATP5MG and ATP5MC2 and NSF and ATP5PD and ATP5PF and ATP5MF and ATP5ME and ATP5PB) or (NSF and ATP5MF and ATP5PD and ATP5ME and ATP5PB and ATP5MG and ATP5PF and ATP5MC3) or (ATP5MG and NSF and ATP5PD and ATP5MF and ATP5PB and ATP5PF and ATP5MC3 and ATP5ME) or (ATP5MG and NSF and ATP5PD and ATP5MF and ATP5PB and ATP5PF and ATP5MC1 and ATP5ME) or (ATP5MG and ATP5MC2 and NSF and ATP5PD and ATP5PB and ATP5MF and ATP5PF and ATP5ME) or (ATP5MC3 and ATP5MG and NSF and ATP5PD and ATP5MF and ATP5PB and ATP5PF and ATP5ME) or (ATP5MG and NSF and ATP5PD and ATP5PF and ATP5MF and ATP5ME and ATP5MC3 and ATP5PB) or (ATP5MC2 and NSF and ATP5PD and ATP5PF and ATP5ME and ATP5PB and ATP5MG and ATP5MF) or (ATP5MC2 and NSF and ATP5MF and ATP5PB and ATP5PF and ATP5PD and ATP5ME and ATP5MG) or (ATP5MC3 and NSF and ATP5PD and ATP5ME and ATP5PB and ATP5MG and ATP5PF and ATP5MF) or (NSF and ATP5PF and ATP5PB and ATP5PD and ATP5ME and ATP5MC3 and ATP5MG and ATP5MF) or (NSF and ATP5PF and ATP5PD and ATP5ME and ATP5MC3 and ATP5PB and ATP5MG and ATP5MF) or (ATP5MG and NSF and ATP5PD and ATP5MF and ATP5MC3 and ATP5PF and ATP5ME and ATP5PB) or (ATP5MG and NSF and ATP5MC1 and ATP5PF and ATP5PD and ATP5MF and ATP5ME and ATP5PB) or (ATP5MG and NSF and ATP5PD and ATP5PB and ATP5MF and ATP5MC1 and ATP5PF and ATP5ME) or (ATP5MG and NSF and ATP5PD and ATP5PF and ATP5MF and ATP5ME and ATP5MC3 and ATP5PB) or (ATP5MC3 and ATP5MG and NSF and ATP5PD and ATP5MF and ATP5PB and ATP5PF and ATP5ME) or (ATP5MG and NSF and ATP5MC1 and ATP5PB and ATP5PD and ATP5MF and ATP5PF and ATP5ME) or (ATP5MG and NSF and ATP5PD and ATP5MF and ATP5PB and ATP5MC1 and ATP5PF and ATP5ME) or (NSF and ATP5MF and ATP5PD and ATP5ME and ATP5PB and ATP5MG and ATP5PF and ATP5MC3) or (NSF and ATP5PB and ATP5PD and ATP5ME and ATP5MG and ATP5MC3 and ATP5MF and ATP5PF) or (ATP5MG and ATP5MC2 and NSF and ATP5PD and ATP5MF and ATP5PF and ATP5ME and ATP5PB) or (ATP5MG and NSF and ATP5PD and ATP5PB and ATP5PF and ATP5MF and ATP5ME and ATP5MC3) or (ATP5MC3 and NSF and ATP5MF and ATP5PF and ATP5PD and ATP5ME and ATP5PB and ATP5MG) or (NSF and ATP5PB and ATP5PF and ATP5PD and ATP5ME and ATP5MG and ATP5MC3 and ATP5MF) or (ATP5MG and NSF and ATP5PD and ATP5MF and ATP5PF and ATP5MC3 and ATP5ME and ATP5PB) or (ATP5MC3 and ATP5MG and NSF and ATP5PD and ATP5PB and ATP5MF and ATP5PF and ATP5ME) or (ATP5MG and NSF and ATP5MC1 and ATP5PD and ATP5PF and ATP5MF and ATP5ME and ATP5PB) or (NSF and ATP5MF and ATP5PB and ATP5PD and ATP5ME and ATP5MG and ATP5MC3 and ATP5PF) or (ATP5MG and NSF and ATP5PD and ATP5PB and ATP5MF and ATP5MC3 and ATP5PF and ATP5ME) or (ATP5MG and NSF and ATP5PD and ATP5MF and ATP5PF and ATP5MC3 and ATP5ME and ATP5PB) or (ATP5MG and NSF and ATP5MC1 and ATP5PF and ATP5MF and ATP5PD and ATP5ME and ATP5PB) or (ATP5MC2 and NSF and ATP5PB and ATP5PD and ATP5ME and ATP5MG and ATP5MF and ATP5PF) or (ATP5MG and ATP5MC2 and NSF and ATP5PD and ATP5MF and ATP5PB and ATP5PF and ATP5ME) or (NSF and ATP5PB and ATP5PD and ATP5ME and ATP5MG and ATP5MC2 and ATP5MF and ATP5PF) or (NSF and ATP5PB and ATP5PD and ATP5ME and ATP5MC3 and ATP5MG and ATP5PF and ATP5MF) or (ATP5MG and NSF and ATP5PD and ATP5MF and ATP5PF and ATP5MC1 and ATP5ME and ATP5PB) or (ATP5MG and NSF and ATP5PD and ATP5MF and ATP5PF and ATP5ME and ATP5MC3 and ATP5PB) or (ATP5MG and NSF and ATP5PD and ATP5MF and ATP5MC2 and ATP5PB and ATP5PF and ATP5ME) or (NSF and ATP5PB and ATP5PD and ATP5ME and ATP5MC3 and ATP5MG and ATP5MF and ATP5PF) or (ATP5MG and NSF and ATP5PD and ATP5PB and ATP5PF and ATP5MF and ATP5ME and ATP5MC3) or (ATP5MG and NSF and ATP5MC1 and ATP5PD and ATP5MF and ATP5PB and ATP5PF and ATP5ME) or (ATP5MG and NSF and ATP5PD and ATP5MF and ATP5PF and ATP5ME and ATP5MC3 and ATP5PB) or (ATP5MG and NSF and ATP5PD and ATP5MF and ATP5PB and ATP5MC2 and ATP5PF and ATP5ME) or (NSF and ATP5PD and ATP5MC1 and ATP5ME and ATP5PB and ATP5MG and ATP5MF and ATP5PF) or (ATP5MG and ATP5MC2 and NSF and ATP5PD and ATP5PB and ATP5MF and ATP5PF and ATP5ME) or (ATP5MC3 and NSF and ATP5PB and ATP5PD and ATP5PF and ATP5ME and ATP5MG and ATP5MF) or (NSF and ATP5MF and ATP5PB and ATP5PD and ATP5ME and ATP5MC3 and ATP5MG and ATP5PF) or (NSF and ATP5PD and ATP5MC1 and ATP5ME and ATP5PB and ATP5MG and ATP5MF and ATP5PF) or (NSF and ATP5MF and ATP5PB and ATP5PD and ATP5MC1 and ATP5ME and ATP5MG and ATP5PF) or (ATP5MG and NSF and ATP5MC1 and ATP5PD and ATP5MF and ATP5PB and ATP5PF and ATP5ME) or (ATP5MG and NSF and ATP5MC1 and ATP5PD and ATP5PB and ATP5PF and ATP5MF and ATP5ME) or (ATP5MC3 and NSF and ATP5MF and ATP5PF and ATP5PB and ATP5PD and ATP5ME and ATP5MG) or (ATP5MG and NSF and ATP5PD and ATP5MF and ATP5PF and ATP5ME and ATP5MC3 and ATP5PB) or (ATP5MG and NSF and ATP5MC1 and ATP5PD and ATP5PB and ATP5MF and ATP5PF and ATP5ME) or (ATP5MG and NSF and ATP5PD and ATP5PB and ATP5MF and ATP5PF and ATP5MC1 and ATP5ME) or (ATP5MC3 and ATP5MG and NSF and ATP5PD and ATP5MF and ATP5PB and ATP5PF and ATP5ME) or (ATP5MG and NSF and ATP5PD and ATP5PB and ATP5MF and ATP5PF and ATP5ME and ATP5MC3) or (NSF and ATP5PB and ATP5PF and ATP5PD and ATP5ME and ATP5MG and ATP5MC2 and ATP5MF) or (ATP5MC3 and NSF and ATP5PB and ATP5PD and ATP5PF and ATP5ME and ATP5MG and ATP5MF) or (ATP5MC2 and NSF and ATP5MF and ATP5PF and ATP5PB and ATP5PD and ATP5ME and ATP5MG) or (ATP5MG and ATP5MC2 and NSF and ATP5PD and ATP5PF and ATP5MF and ATP5ME and ATP5PB) or (NSF and ATP5MF and ATP5PB and ATP5PD and ATP5ME and ATP5MC3 and ATP5MG and ATP5PF) or (ATP5MG and NSF and ATP5PD and ATP5PB and ATP5MF and ATP5PF and ATP5MC1 and ATP5ME) or (ATP5MC2 and NSF and ATP5PB and ATP5PD and ATP5ME and ATP5MG and ATP5PF and ATP5MF) or (ATP5MG and NSF and ATP5PD and ATP5MF and ATP5PB and ATP5PF and ATP5MC1 and ATP5ME) or (ATP5MG and NSF and ATP5MC1 and ATP5PD and ATP5MF and ATP5PB and ATP5PF and ATP5ME) or (ATP5MG and NSF and ATP5PD and ATP5MF and ATP5MC2 and ATP5PF and ATP5ME and ATP5PB) or (ATP5MC3 and NSF and ATP5PB and ATP5PD and ATP5ME and ATP5MG and ATP5PF and ATP5MF) or (ATP5MG and NSF and ATP5PD and ATP5MF and ATP5MC2 and ATP5PF and ATP5ME and ATP5PB) or (NSF and ATP5PB and ATP5PD and ATP5MC1 and ATP5ME and ATP5MG and ATP5MF and ATP5PF) or (ATP5MG and NSF and ATP5PD and ATP5MF and ATP5PB and ATP5PF and ATP5ME and ATP5MC3) or (ATP5MG and NSF and ATP5PD and ATP5MF and ATP5MC2 and ATP5PB and ATP5PF and ATP5ME) or (NSF and ATP5PD and ATP5PF and ATP5ME and ATP5PB and ATP5MG and ATP5MC2 and ATP5MF) or (ATP5MG and ATP5MC2 and NSF and ATP5PD and ATP5PB and ATP5PF and ATP5MF and ATP5ME) or (ATP5MG and NSF and ATP5PD and ATP5PB and ATP5PF and ATP5MF and ATP5ME and ATP5MC3) or (ATP5MG and NSF and ATP5PD and ATP5MF and ATP5MC3 and ATP5PF and ATP5ME and ATP5PB) or (ATP5MG and ATP5MC2 and NSF and ATP5PD and ATP5PF and ATP5PB and ATP5MF and ATP5ME) or (NSF and ATP5PB and ATP5PD and ATP5ME and ATP5MG and ATP5PF and ATP5MC3 and ATP5MF) or (ATP5MG and NSF and ATP5PD and ATP5PF and ATP5MF and ATP5PB and ATP5ME and ATP5MC3) or (NSF and ATP5PD and ATP5ME and ATP5PB and ATP5MG and ATP5MC3 and ATP5MF and ATP5PF) or (NSF and ATP5PD and ATP5MC1 and ATP5ME and ATP5PB and ATP5MG and ATP5PF and ATP5MF) or (ATP5MG and NSF and ATP5PD and ATP5PB and ATP5PF and ATP5MF and ATP5ME and ATP5MC3) or (ATP5MG and NSF and ATP5PD and ATP5PB and ATP5MC2 and ATP5PF and ATP5MF and ATP5ME) or (ATP5MC3 and NSF and ATP5PD and ATP5ME and ATP5PB and ATP5MG and ATP5MF and ATP5PF) or (ATP5MG and NSF and ATP5MC1 and ATP5PB and ATP5PD and ATP5PF and ATP5MF and ATP5ME) or (ATP5MC2 and NSF and ATP5PF and ATP5PB and ATP5PD and ATP5ME and ATP5MG and ATP5MF) or (ATP5MG and NSF and ATP5PD and ATP5PF and ATP5MF and ATP5MC3 and ATP5ME and ATP5PB) or (NSF and ATP5PB and ATP5PD and ATP5MC1 and ATP5ME and ATP5MG and ATP5PF and ATP5MF) or (ATP5MC3 and NSF and ATP5MF and ATP5PB and ATP5PF and ATP5PD and ATP5ME and ATP5MG) or (ATP5MG and NSF and ATP5PD and ATP5PB and ATP5PF and ATP5MF and ATP5MC3 and ATP5ME) or (ATP5MG and NSF and ATP5MC1 and ATP5PD and ATP5MF and ATP5PF and ATP5ME and ATP5PB) or (NSF and ATP5MF and ATP5PB and ATP5PD and ATP5ME and ATP5MG and ATP5MC2 and ATP5PF) or (ATP5MG and NSF and ATP5PD and ATP5PB and ATP5MF and ATP5MC2 and ATP5PF and ATP5ME) or (ATP5MG and NSF and ATP5PD and ATP5MF and ATP5PB and ATP5PF and ATP5MC1 and ATP5ME) or (ATP5MG and ATP5MC2 and NSF and ATP5PD and ATP5MF and ATP5PF and ATP5ME and ATP5PB) or (ATP5MG and NSF and ATP5MC1 and ATP5MF and ATP5PD and ATP5PF and ATP5ME and ATP5PB) or (NSF and ATP5PF and ATP5PD and ATP5ME and ATP5PB and ATP5MG and ATP5MC2 and ATP5MF)or (ATP5MG and NSF and ATP5PD and ATP5MF and ATP5MC2 and ATP5PB and ATP5PF and ATP5ME) or (ATP5MC3 and ATP5MG and NSF and ATP5PD and ATP5PB and ATP5PF and ATP5MF and ATP5ME) or (ATP5MG and NSF and ATP5MC1 and ATP5PB and ATP5PF and ATP5PD and ATP5MF and ATP5ME) or (ATP5MG and NSF and ATP5PD and ATP5MF and ATP5MC1 and ATP5PF and ATP5ME and ATP5PB) or (ATP5MC3 and ATP5MG and NSF and ATP5PD and ATP5MF and ATP5PF and ATP5ME and ATP5PB) or (NSF and ATP5PB and ATP5PD and ATP5ME and ATP5MG and ATP5MC2 and ATP5MF and ATP5PF) or (ATP5MC3 and ATP5MG and NSF and ATP5PD and ATP5PF and ATP5MF and ATP5ME and ATP5PB) or (ATP5MG and NSF and ATP5PD and ATP5MF and ATP5MC3 and ATP5PF and ATP5ME and ATP5PB) or (ATP5MG and NSF and ATP5PD and ATP5PB and ATP5MF and ATP5MC3 and ATP5PF and ATP5ME) or (ATP5MG and NSF and ATP5PD and ATP5PF and ATP5MF and ATP5ME and ATP5MC3 and ATP5PB) or (ATP5MG and NSF and ATP5PD and ATP5MF and ATP5PB and ATP5PF and ATP5ME and ATP5MC3) or (NSF and ATP5PB and ATP5PD and ATP5ME and ATP5MG and ATP5MF and ATP5PF and ATP5MC3) or (NSF and ATP5MF and ATP5PB and ATP5PD and ATP5PF and ATP5ME and ATP5MG and ATP5MC2) or (ATP5MG and NSF and ATP5MC1 and ATP5PD and ATP5MF and ATP5PF and ATP5ME and ATP5PB) or (NSF and ATP5PB and ATP5PD and ATP5PF and ATP5MC1 and ATP5ME and ATP5MG and ATP5MF) or (ATP5MG and NSF and ATP5MC1 and ATP5PD and ATP5PB and ATP5MF and ATP5PF and ATP5ME) or (ATP5MG and NSF and ATP5PD and ATP5MF and ATP5PF and ATP5MC2 and ATP5ME and ATP5PB) or (ATP5MG and NSF and ATP5MC1 and ATP5PD and ATP5PB and ATP5MF and ATP5PF and ATP5ME) or (NSF and ATP5PB and ATP5PD and ATP5PF and ATP5ME and ATP5MC3 and ATP5MG and ATP5MF) or (NSF and ATP5PD and ATP5ME and ATP5MC3 and ATP5PB and ATP5MG and ATP5MF and ATP5PF) or (ATP5MG and NSF and ATP5MC1 and ATP5PD and ATP5MF and ATP5PF and ATP5ME and ATP5PB) or (NSF and ATP5PB and ATP5PF and ATP5PD and ATP5ME and ATP5MG and ATP5MF and ATP5MC3) or (ATP5MG and NSF and ATP5PD and ATP5MC2 and ATP5PB and ATP5MF and ATP5PF and ATP5ME) or (NSF and ATP5PD and ATP5ME and ATP5MC3 and ATP5PB and ATP5MG and ATP5PF and ATP5MF) or (ATP5MG and NSF and ATP5PD and ATP5MF and ATP5PB and ATP5MC3 and ATP5PF and ATP5ME) or (ATP5MC3 and ATP5MG and NSF and ATP5PD and ATP5MF and ATP5PB and ATP5PF and ATP5ME) or (ATP5MG and NSF and ATP5PD and ATP5PB and ATP5MF and ATP5MC3 and ATP5PF and ATP5ME) or (ATP5MC2 and NSF and ATP5MF and ATP5PD and ATP5PF and ATP5ME and ATP5PB and ATP5MG) or (ATP5MG and NSF and ATP5PD and ATP5MF and ATP5PB and ATP5MC3 and ATP5PF and ATP5ME) or (NSF and ATP5PB and ATP5PD and ATP5ME and ATP5MC3 and ATP5MG and ATP5MF and ATP5PF) or (ATP5MC3 and ATP5MG and NSF and ATP5PD and ATP5MF and ATP5PB and ATP5PF and ATP5ME) or (ATP5MG and NSF and ATP5PD and ATP5MF and ATP5PF and ATP5MC1 and ATP5ME and ATP5PB) or (ATP5MG and NSF and ATP5PD and ATP5MF and ATP5PB and ATP5PF and ATP5MC1 and ATP5ME)or (NSF and ATP5PB and ATP5PD and ATP5MC1 and ATP5ME and ATP5MG and ATP5PF and ATP5MF) or (ATP5MG and NSF and ATP5PD and ATP5MF and ATP5PB and ATP5PF and ATP5MC1 and ATP5ME) or (ATP5MG and ATP5MC2 and NSF and ATP5PD and ATP5MF and ATP5PF and ATP5ME and ATP5PB) or (ATP5MG and NSF and ATP5PD and ATP5MF and ATP5MC3 and ATP5PF and ATP5ME and ATP5PB) or (ATP5MG and NSF and ATP5PD and ATP5MF and ATP5PB and ATP5MC2 and ATP5PF and ATP5ME) or (ATP5MG and NSF and ATP5PD and ATP5MF and ATP5MC2 and ATP5PF and ATP5ME and ATP5PB) or (ATP5MG and NSF and ATP5PD and ATP5PB and ATP5PF and ATP5MF and ATP5MC3 and ATP5ME) or (ATP5MG and ATP5MC2 and NSF and ATP5PD and ATP5PB and ATP5PF and ATP5MF and ATP5ME) or (ATP5MC3 and ATP5MG and NSF and ATP5PD and ATP5MF and ATP5PB and ATP5PF and ATP5ME) or (ATP5MC3 and NSF and ATP5PF and ATP5PB and ATP5PD and ATP5ME and ATP5MG and ATP5MF) or (NSF and ATP5PD and ATP5ME and ATP5MC3 and ATP5PB and ATP5MG and ATP5MF and ATP5PF) or (ATP5MC2 and NSF and ATP5PB and ATP5PF and ATP5PD and ATP5ME and ATP5MG and ATP5MF)or (ATP5MG and NSF and ATP5MC1 and ATP5MF and ATP5PD and ATP5PF and ATP5ME and ATP5PB) or (ATP5MC3 and NSF and ATP5MF and ATP5PB and ATP5PD and ATP5ME and ATP5MG and ATP5PF) or (NSF and ATP5MF and ATP5PB and ATP5PD and ATP5ME and ATP5MG and ATP5MC2 and ATP5PF) or (ATP5MG and NSF and ATP5MC1 and ATP5MF and ATP5PB and ATP5PD and ATP5PF and ATP5ME) or (ATP5MG and NSF and ATP5MC1 and ATP5MF and ATP5PB and ATP5PD and ATP5PF and ATP5ME) or (ATP5MG and NSF and ATP5MC1 and ATP5PD and ATP5MF and ATP5PB and ATP5PF and ATP5ME) or (ATP5MC3 and NSF and ATP5MF and ATP5PD and ATP5ME and ATP5PB and ATP5MG and ATP5PF) or (ATP5MC2 and NSF and ATP5PB and ATP5PF and ATP5PD and ATP5ME and ATP5MG and ATP5MF) or (ATP5MC3 and NSF and ATP5PB and ATP5PD and ATP5ME and ATP5MG and ATP5MF and ATP5PF) or (NSF and ATP5PD and ATP5MC1 and ATP5ME and ATP5PB and ATP5MG and ATP5MF and ATP5PF) or (ATP5MG and NSF and ATP5MC1 and ATP5PB and ATP5PD and ATP5MF and ATP5PF and ATP5ME) or (NSF and ATP5PB and ATP5PD and ATP5ME and ATP5MG and ATP5MC2 and ATP5PF and ATP5MF) or (NSF and ATP5PD and ATP5ME and ATP5MC3 and ATP5PB and ATP5MG and ATP5PF and ATP5MF) or (ATP5MC2 and NSF and ATP5PB and ATP5PD and ATP5ME and ATP5MG and ATP5MF and ATP5PF) or (NSF and ATP5MF and ATP5PF and ATP5PB and ATP5PD and ATP5ME and ATP5MG and ATP5MC2) or (NSF and ATP5PB and ATP5PD and ATP5MC1 and ATP5ME and ATP5MG and ATP5MF and ATP5PF) or (NSF and ATP5PB and ATP5PD and ATP5ME and ATP5MG and ATP5MF and ATP5PF and ATP5MC3) or (NSF and ATP5PF and ATP5PD and ATP5MC1 and ATP5ME and ATP5PB and ATP5MG and ATP5MF) or (ATP5MG and NSF and ATP5MC1 and ATP5PD and ATP5PF and ATP5MF and ATP5ME and ATP5PB) or (ATP5MG and NSF and ATP5PD and ATP5MF and ATP5PB and ATP5MC3 and ATP5PF and ATP5ME) or (ATP5MG and NSF and ATP5MC1 and ATP5PD and ATP5PF and ATP5PB and ATP5MF and ATP5ME) or (ATP5MG and NSF and ATP5PD and ATP5MF and ATP5PB and ATP5MC2 and ATP5PF and ATP5ME) or (ATP5MC2 and NSF and ATP5PB and ATP5PD and ATP5PF and ATP5ME and ATP5MG and ATP5MF) or (ATP5MG and NSF and ATP5MC1 and ATP5MF and ATP5PD and ATP5PF and ATP5ME and ATP5PB) or (ATP5MC3 and ATP5MG and NSF and ATP5PD and ATP5PB and ATP5PF and ATP5MF and ATP5ME) or (ATP5MG and NSF and ATP5PD and ATP5PB and ATP5PF and ATP5MF and ATP5MC1 and ATP5ME) or (ATP5MC3 and ATP5MG and NSF and ATP5PD and ATP5PB and ATP5MF and ATP5PF and ATP5ME) or (ATP5MC2 and NSF and ATP5PD and ATP5ME and ATP5PB and ATP5MG and ATP5MF and ATP5PF) or (ATP5MG and NSF and ATP5PD and ATP5PF and ATP5MF and ATP5MC1 and ATP5ME and ATP5PB) or (NSF and ATP5PD and ATP5ME and ATP5PB and ATP5MG and ATP5MF and ATP5PF and ATP5MC3) or (ATP5MG and NSF and ATP5PD and ATP5MF and ATP5PF and ATP5ME and ATP5MC3 and ATP5PB) or (ATP5MG and ATP5MC2 and NSF and ATP5PD and ATP5MF and ATP5PB and ATP5PF and ATP5ME) or (ATP5MC3 and ATP5MG and NSF and ATP5PD and ATP5MF and ATP5PF and ATP5ME and ATP5PB) or (NSF and ATP5PB and ATP5PD and ATP5PF and ATP5MC1 and ATP5ME and ATP5MG and ATP5MF) or (ATP5MG and NSF and ATP5PD and ATP5PB and ATP5MF and ATP5PF and ATP5MC3 and ATP5ME) or (ATP5MG and NSF and ATP5MC1 and ATP5PD and ATP5PB and ATP5MF and ATP5PF and ATP5ME) or (ATP5MG and ATP5MC2 and NSF and ATP5PD and ATP5MF and ATP5PB and ATP5PF and ATP5ME) or (ATP5MG and NSF and ATP5PD and ATP5MF and ATP5PB and ATP5MC2 and ATP5PF and ATP5ME) or (NSF and ATP5MF and ATP5PB and ATP5PF and ATP5PD and ATP5MC1 and ATP5ME and ATP5MG) or (ATP5MG and NSF and ATP5MC1 and ATP5PB and ATP5PD and ATP5PF and ATP5MF and ATP5ME) or (ATP5MG and NSF and ATP5PD and ATP5PB and ATP5MF and ATP5PF and ATP5ME and ATP5MC3) or (ATP5MC3 and ATP5MG and NSF and ATP5PD and ATP5PB and ATP5MF and ATP5PF and ATP5ME) or (ATP5MG and NSF and ATP5PD and ATP5MC2 and ATP5PF and ATP5MF and ATP5ME and ATP5PB) or (ATP5MG and NSF and ATP5MC1 and ATP5MF and ATP5PB and ATP5PD and ATP5PF and ATP5ME) or (ATP5MG and NSF and ATP5MC1 and ATP5MF and ATP5PB and ATP5PD and ATP5PF and ATP5ME) or (ATP5MG and NSF and ATP5PD and ATP5MF and ATP5MC2 and ATP5PF and ATP5ME and ATP5PB) or (ATP5MG and NSF and ATP5PD and ATP5MF and ATP5PB and ATP5PF and ATP5ME and ATP5MC3) or (ATP5MC3 and ATP5MG and NSF and ATP5PD and ATP5MF and ATP5PF and ATP5ME and ATP5PB) or (ATP5MC2 and NSF and ATP5PB and ATP5PD and ATP5ME and ATP5MG and ATP5PF and ATP5MF) or (NSF and ATP5MF and ATP5PB and ATP5PD and ATP5PF and ATP5MC1 and ATP5ME and ATP5MG) or (NSF and ATP5MF and ATP5PD and ATP5PF and ATP5ME and ATP5PB and ATP5MG and ATP5MC3) or (ATP5MG and NSF and ATP5PD and ATP5MF and ATP5PB and ATP5PF and ATP5ME and ATP5MC3) or (ATP5MG and NSF and ATP5PD and ATP5PB and ATP5MF and ATP5MC2 and ATP5PF and ATP5ME) or (ATP5MG and NSF and ATP5PD and ATP5MF and ATP5PF and ATP5MC1 and ATP5ME and ATP5PB) or (ATP5MG and NSF and ATP5PD and ATP5MF and ATP5PB and ATP5MC3 and ATP5PF and ATP5ME) or (ATP5MC3 and ATP5MG and NSF and ATP5PD and ATP5PF and ATP5MF and ATP5ME and ATP5PB) or (ATP5MC3 and ATP5MG and NSF and ATP5PD and ATP5MF and ATP5PB and ATP5PF and ATP5ME) or (ATP5MG and ATP5MC2 and NSF and ATP5PD and ATP5MF and ATP5PF and ATP5ME and ATP5PB) or (ATP5MC3 and NSF and ATP5PB and ATP5PD and ATP5PF and ATP5ME and ATP5MG and ATP5MF) or (ATP5MC3 and NSF and ATP5PB and ATP5PD and ATP5ME and ATP5MG and ATP5MF and ATP5PF) or (NSF and ATP5MF and ATP5PB and ATP5PD and ATP5ME and ATP5MG and ATP5MC2 and ATP5PF) or (NSF and ATP5PB and ATP5PD and ATP5PF and ATP5ME and ATP5MC3 and ATP5MG and ATP5MF) or (ATP5MG and NSF and ATP5PD and ATP5MF and ATP5PB and ATP5PF and ATP5ME and ATP5MC3) or (ATP5MG and ATP5MC2 and NSF and ATP5PD and ATP5MF and ATP5PF and ATP5ME and ATP5PB) or (ATP5MG and NSF and ATP5PD and ATP5PB and ATP5MF and ATP5PF and ATP5ME and ATP5MC3) or (NSF and ATP5MF and ATP5PB and ATP5PD and ATP5PF and ATP5MC1 and ATP5ME and ATP5MG) or (ATP5MC2 and NSF and ATP5PB and ATP5PD and ATP5PF and ATP5ME and ATP5MG and ATP5MF) or (ATP5MG and NSF and ATP5PD and ATP5MC2 and ATP5PF and ATP5MF and ATP5ME and ATP5PB) or (ATP5MG and NSF and ATP5MC1 and ATP5PD and ATP5PB and ATP5MF and ATP5PF and ATP5ME) or (ATP5MG and ATP5MC2 and NSF and ATP5PD and ATP5PB and ATP5MF and ATP5PF and ATP5ME) or (NSF and ATP5MF and ATP5PB and ATP5PD and ATP5ME and ATP5MG and ATP5MC2 and ATP5PF) or (ATP5MC3 and NSF and ATP5PF and ATP5PD and ATP5ME and ATP5PB and ATP5MG and ATP5MF) or (ATP5MG and NSF and ATP5MC1 and ATP5PB and ATP5PD and ATP5PF and ATP5MF and ATP5ME) or (ATP5MG and NSF and ATP5MC1 and ATP5PD and ATP5MF and ATP5PB and ATP5PF and ATP5ME) or (ATP5MG and NSF and ATP5MC1 and ATP5PB and ATP5MF and ATP5PD and ATP5PF and ATP5ME) or (ATP5MG and NSF and ATP5PD and ATP5PB and ATP5PF and ATP5MF and ATP5MC1 and ATP5ME) or (ATP5MG and NSF and ATP5PD and ATP5MF and ATP5PB and ATP5PF and ATP5ME and ATP5MC3) or (ATP5MC2 and NSF and ATP5MF and ATP5PB and ATP5PD and ATP5PF and ATP5ME and ATP5MG) or (NSF and ATP5PF and ATP5PD and ATP5ME and ATP5PB and ATP5MG and ATP5MC2 and ATP5MF) or (ATP5MG and NSF and ATP5MC1 and ATP5MF and ATP5PD and ATP5PF and ATP5ME and ATP5PB) or (ATP5MG and NSF and ATP5PD and ATP5PB and ATP5MC2 and ATP5MF and ATP5PF and ATP5ME) or (ATP5MC3 and ATP5MG and NSF and ATP5PD and ATP5MF and ATP5PB and ATP5PF and ATP5ME) or (NSF and ATP5PD and ATP5ME and ATP5PB and ATP5MG and ATP5MF and ATP5MC3 and ATP5PF) or (ATP5MG and ATP5MC2 and NSF and ATP5PD and ATP5MF and ATP5PF and ATP5ME and ATP5PB) or (ATP5MC2 and NSF and ATP5PB and ATP5PD and ATP5ME and ATP5MG and ATP5MF and ATP5PF) or (NSF and ATP5MF and ATP5PB and ATP5PD and ATP5PF and ATP5ME and ATP5MG and ATP5MC3) or (ATP5MG and NSF and ATP5PD and ATP5PB and ATP5MF and ATP5MC3 and ATP5PF and ATP5ME) or (ATP5MC2 and NSF and ATP5PB and ATP5PD and ATP5ME and ATP5MG and ATP5MF and ATP5PF) or (NSF and ATP5PF and ATP5PD and ATP5ME and ATP5MC3 and ATP5PB and ATP5MG and ATP5MF) or (ATP5MC2 and NSF and ATP5MF and ATP5PF and ATP5PD and ATP5ME and ATP5PB and ATP5MG) or (NSF and ATP5PB and ATP5PD and ATP5ME and ATP5MG and ATP5MC2 and ATP5PF and ATP5MF) or (ATP5MG and NSF and ATP5MC1 and ATP5PD and ATP5PF and ATP5MF and ATP5ME and ATP5PB) or (ATP5MC2 and NSF and ATP5PD and ATP5ME and ATP5PB and ATP5MG and ATP5MF and ATP5PF) or (NSF and ATP5PB and ATP5PD and ATP5PF and ATP5ME and ATP5MG and ATP5MC3 and ATP5MF) or (NSF and ATP5MF and ATP5PB and ATP5PF and ATP5PD and ATP5ME and ATP5MG and ATP5MC2) or (NSF and ATP5MF and ATP5PD and ATP5PF and ATP5ME and ATP5PB and ATP5MG and ATP5MC2) or (NSF and ATP5PD and ATP5PF and ATP5MC1 and ATP5ME and ATP5PB and ATP5MG and ATP5MF) or (ATP5MC3 and ATP5MG and NSF and ATP5PD and ATP5MF and ATP5PB and ATP5PF and ATP5ME) or (ATP5MG and NSF and ATP5MC1